S1SBMLmodel (Benjamin-Reyes-S/Constraint_Based_Models_statistics-comparison): Valine degradation
Organism: Homo sapiens
6 reactions and 12 genes.

1. VALTAm L-Valine + 2-Oxoglutarate --> 3-Methyl-2-oxobutanoicacid + L-Glutamate, EC 2.6.1.42
   2-Oxoglutarate + L-Valine <-> L-Glutamate + 3-Methyl-2-oxobutanoic acid  (mitochondrion)
   Genes: BCAT2 or BCAT1

2. OIVD2m NAD+ + CoA + 3-Methyl-2-oxobutanoicacid -> NADH + CO2 + 2-Methylpropanoyl-CoA, EC 1.2.4.4, 2.3.1.168, 1.8.1.4, 1.2.1.25, 2.7.11.4
   NAD + CoA + 3-Methyl-2-oxobutanoic acid -> NADH + CO2 + 2-Methylpropanoyl-CoA  (mitochondrion)
   Genes: (BCKDHB and DLD and DBT and BCKDHA) or DBT

3. r0560 2-Methylpropanoyl-CoA + Q --> 2-Methylprop-2-enoyl-CoA + QH2, EC 1.3.8.1
   2-Methylpropanoyl-CoA + Ubiquinone -> 2-Methylprop-2-enoyl-CoA + Ubiquinol  (mitochondrion)
   Genes: ACADS

4. ECOAH12m 2-Methylprop-2-enoyl-CoA + H2O --> (S)-3-Hydroxyisobutyryl-CoA, EC 4.2.1.17, 4.2.1.150
   H2O + 2-Methylprop-2-enoyl-CoA <-> (S)-3-Hydroxyisobutyryl-CoA  (mitochondrion)
   Genes: ECHS1

5. 3HBCOAHLm (S)-3-Hydroxyisobutyryl-CoA + H2O --> CoA + (S)-3-Hydroxyisobutyrate, EC 3.2.1.4, 3.1.2.4
   H2O + (S)-3-Hydroxyisobutyryl-CoA <-> H + CoA + 3-Hydroxy-2-methylpropanoate  (mitochondrion)
   Genes: HIBCH

6. HIBDm (S)-3-Hydroxyisobutyrate + NAD+ --> (S)-Methylmalonatesemialdehyde + NADH + H+, EC 1.1.1.31, 1.1.1.35
   NAD + 3-Hydroxy-2-methylpropanoate <-> H + NADH + 2-Methyl-3-oxopropanoate  (mitochondrion)
   Genes: HIBADH or HADH or HSD17B10